Cardiolipin Biosynthesis CL(11:0/11:0/a-17:0/i-19:0) (SMP0224957, PW226651)

Organism: Homo sapiens
Category: Metabolite Pathway / Metabolic

Summary
Cardiolipin (CL) is an important component of the inner mitochondrial membrane where it constitutes about 20% of the total lipid composition. It is essential for the optimal function of numerous enzymes that are involved in mitochondrial energy metabolism (Wikipedia). Cardiolipin biosynthesis occurs mainly in the mitochondria, but there also exists an alternative synthesis route for CDP-diacylglycerol that takes place in the endoplasmic reticulum. This second route may supplement this pathway. All membrane-localized enzymes are coloured dark green in the image. First, dihydroxyacetone phosphate (or glycerone phosphate) from glycolysis is used by the cytosolic enzyme glycerol-3-phosphate dehydrogenase [NAD(+)] to synthesize sn-glycerol 3-phosphate. Second, the mitochondrial outer membrane enzyme glycerol-3-phosphate acyltransferase esterifies an acyl-group to the sn-1 position of sn-glycerol 3-phosphate to form 1-acyl-sn-glycerol 3-phosphate (lysophosphatidic acid or LPA). Third, the enzyme 1-acyl-sn-glycerol-3-phosphate acyltransferase converts LPA into phosphatidic acid (PA or 1,2-diacyl-sn-glycerol 3-phosphate) by esterifying an acyl-group to the sn-2 position of the glycerol backbone. PA is then transferred to the inner mitochondrial membrane to continue cardiolipin synthesis. Fourth, magnesium-dependent phosphatidate cytidylyltransferase catalyzes the conversion of PA into CDP-diacylglycerol. Fifth, CDP-diacylglycerol--glycerol-3-phosphate 3-phosphatidyltransferase synthesizes phosphatidylglycerophosphate (PGP). Sixth, phosphatidylglycerophosphatase and protein-tyrosine phosphatase dephosphorylates PGP to form phosphatidylglycerol (PG). Last, cardiolipin synthase catalyzes the synthesis of cardiolipin by transferring a phosphatidyl group from a second CDP-diacylglycerol to PG. It requires a divalent metal cation cofactor.

Proteins
Glycerol-3-phosphate dehydrogenase [NAD(+)], cytoplasmic (GPD1, P21695); 1-Acyl-sn-glycerol-3-phosphate acyltransferase epsilon (AGPAT5, Q9NUQ2); Phosphatidate cytidylyltransferase 2 (CDS2, O95674); CDP-diacylglycerol--glycerol-3-phosphate 3-phosphatidyltransferase, mitochondrial (PGS1, Q32NB8); Phosphatidylglycerophosphatase and protein-tyrosine phosphatase 1 (PTPMT1, Q8WUK0); Cardiolipin synthase (CRLS1, Q9UJA2); Glycerol-3-phosphate acyltransferase

Genes in the diagram
GPAM

Metabolites
CDP-DG(a-17:0/i-19:0); Coenzyme A; Cytidine monophosphate; Cytidine triphosphate; Dihydroxyacetone phosphate; Glycerol 3-phosphate; Hydrogen Ion; NAD; NADH; PG(16:0/16:0); Phosphate; Pyrophosphate; Undecanoyl-CoA; Water

Reactions among these elements
1. Dihydroxyacetone phosphate + NADH => Glycerol 3-phosphate + NAD; enzyme: Glycerol-3-phosphate dehydrogenase [NAD(+)], cytoplasmic (GPD1)

References
PMID 16678169, PMID 21173190, PMID 22409430, PMID 18238778, PMID 24549054, PMID 7772607, PMID 14702039, PMID 17974005